E3R18 (sirno/niche_expansion_data): Murein Recycling
Organism: an organism or community that the file does not name
28 reactions and 16 genes.
The model file names no subsystems; reactions are grouped by the subsystem or pathway that their identifiers have in BiGG, VMH, KEGG or MetaCyc, so a group may be only a fragment of its pathway.

1. D-alanine-D-alanine dipeptidase, EC 3.4.13.22
   D-Alanyl-D-alanine + H2O => 2 D-Alanine  (cytosol)
   Genes: SEED_fig_6666666_289138_peg_3409

2. L-alanyl-gamma-glutamate epimerase, EC 5.1.1.20
   L-alanine-D-glutamate <=> L-alanine-L-glutamate  (cytosol)
   Genes: SEED_fig_6666666_289138_peg_3407

3. L-alanyl-gamma-L-glutamate peptidase, EC 3.4.13.18
   L-alanine-L-glutamate + H2O => L-Alanine + L-Glutamate  (cytosol)

4. Murein D,D-endopeptidase (murein5px4p) (periplasm)
   H2O + Two disacharide linked murein units, pentapeptide crosslinked tetrapeptide (A2pm->D-ala) (middle of chain) => Two linked disacharide pentapeptide and tetrapeptide murein units (uncrosslinked, middle of chain)  (periplasm)
   Genes: SEED_fig_6666666_289138_peg_1212

5. Murein D,D-endopeptidase (murein4px4px4p) (periplasm)
   H2O + Three disacharide linked murein units (tetrapeptide crosslinked tetrapeptide (A2pm->D-ala) & tetrapeptide corsslinked tetrapeptide (A2pm->D-ala)) (middle of chain) => Three disacharide linked murein units (tetrapeptide crosslinked tetrapeptide (A2pm->D-ala), one uncrosslinked tetrapaptide) (middle of chain)  (periplasm)
   Genes: SEED_fig_6666666_289138_peg_1212

6. Murein lytic transglycosylase (murein4px4p4p) (periplasm)
   Three disacharide linked murein units (tetrapeptide crosslinked tetrapeptide (A2pm->D-ala), one uncrosslinked tetrapaptide) (middle of chain) => N-Acetyl-D-glucosamine(anhydrous)N-Acetylmuramyl-tetrapeptide + Two disacharide linked murein units, tetrapeptide corsslinked tetrapeptide (A2pm->D-ala) (middle of chain)  (periplasm)
   Genes: SEED_fig_6666666_289138_peg_1826 or SEED_fig_6666666_289138_peg_2897

7. GlcNAc-anhMurNAc tetrapeptide transport in via proton symport (periplasm)
   N-Acetyl-D-glucosamine(anhydrous)N-Acetylmuramyl-tetrapeptide [periplasm] + H+ [periplasm] => N-Acetyl-D-glucosamine(anhydrous)N-Acetylmuramyl-tetrapeptide [cytosol] + H+ [cytosol]

8. N-Acetyl-D-glucosamine(anhydrous)N-Acetylmuramyl-tetrapeptide amidase
   N-Acetyl-D-glucosamine(anhydrous)N-Acetylmuramyl-tetrapeptide + H2O => L-alanine-D-glutamate-meso-2,6-diaminoheptanedioate-D-alanine + N-Acetyl-D-glucosamine(anhydrous)N-Acetylmuramic acid  (cytosol)
   Genes: SEED_fig_6666666_289138_peg_1339 or SEED_fig_6666666_289138_peg_2361

9. Tetrapeptide L,D-carboxypeptidase
   L-alanine-D-glutamate-meso-2,6-diaminoheptanedioate-D-alanine + H2O => L-alanine-D-glutamate-meso-2,6-diaminoheptanedioate + D-Alanine  (cytosol)
   Genes: SEED_fig_6666666_289138_peg_1049

10. UDP-N-acetylmuramate:L-alanyl-gamma-D-glutamyl-meso-diaminopimelate ligase
   L-alanine-D-glutamate-meso-2,6-diaminoheptanedioate + ATP + UDP-N-acetylmuramate => ADP + H+ + Phosphate + UDP-N-acetylmuramoyl-L-alanyl-D-gamma-glutamyl-meso-2,6-diaminopimelate  (cytosol)
   Genes: SEED_fig_6666666_289138_peg_983

11. UDP-N-acetylmuramate:L-alanyl-gamma-D-glutamyl-meso-diaminopimelate-D-alanine ligase
   L-alanine-D-glutamate-meso-2,6-diaminoheptanedioate-D-alanine + ATP + UDP-N-acetylmuramate => ADP + H+ + Phosphate + UDP-N-acetylmuramoyl-L-alanyl-D-gamma-glutamyl-meso-2,6-diaminopimelate-D-alanine  (cytosol)
   Genes: SEED_fig_6666666_289138_peg_983

12. UDP-N-acetylmuramoyl-L-alanyl-D-gamma-glutamyl-meso-2,6-diaminopimelate-D-alanine L,D-carboxypeptidase
   H2O + UDP-N-acetylmuramoyl-L-alanyl-D-gamma-glutamyl-meso-2,6-diaminopimelate-D-alanine => D-Alanine + UDP-N-acetylmuramoyl-L-alanyl-D-gamma-glutamyl-meso-2,6-diaminopimelate  (cytosol)
   Genes: SEED_fig_6666666_289138_peg_1049

13. N-Acetyl-D-glucosamine(anhydrous)N-Acetylmuramyl beta -1,4-N-acetylglucosaminidase
   N-Acetyl-D-glucosamine(anhydrous)N-Acetylmuramic acid + H2O => N-Acetyl-D-glucosamine + 1,6-anhydrous-N-Acetylmuramate  (cytosol)
   Genes: SEED_fig_6666666_289138_peg_1823 or SEED_fig_6666666_289138_peg_3425

14. N-acetylglucosamine kinase, EC 2.7.1.59
   N-Acetyl-D-glucosamine + ATP => N-Acetyl-D-glucosamine 6-phosphate + ADP + H+  (cytosol)

15. 1,6-anhydrous-N-Acetylmuramate kinase
   1,6-anhydrous-N-Acetylmuramate + ATP + H2O => N-acetylmuramate 6-phosphate + ADP + H+  (cytosol)

16. N-Acetyl-D-glucosamine(anhydrous)N-Acetylmuramyl-tetrapeptide L,D-carboxypeptidase
   N-Acetyl-D-glucosamine(anhydrous)N-Acetylmuramyl-tetrapeptide + H2O => D-Alanine + N-Acetyl-D-glucosamine(anhydrous)N-Acetylmuramyl-tripeptide  (cytosol)
   Genes: SEED_fig_6666666_289138_peg_1049

17. N-Acetyl-D-glucosamine(anhydrous)N-Acetylmuramyl-tripeptide amidase
   N-Acetyl-D-glucosamine(anhydrous)N-Acetylmuramyl-tripeptide + H2O => L-alanine-D-glutamate-meso-2,6-diaminoheptanedioate + N-Acetyl-D-glucosamine(anhydrous)N-Acetylmuramic acid  (cytosol)
   Genes: SEED_fig_6666666_289138_peg_1339 or SEED_fig_6666666_289138_peg_2361

18. N-Acetyl-D-glucosamine(anhydrous)N-Acetylmuramyl-tripeptide beta -1,4-N-acetylglucosaminidase
   N-Acetyl-D-glucosamine(anhydrous)N-Acetylmuramyl-tripeptide + H2O => N-Acetyl-D-glucosamine + 1,6-anhydrous-N-Acetylmuramyl-tripeptide  (cytosol)
   Genes: SEED_fig_6666666_289138_peg_1823 or SEED_fig_6666666_289138_peg_3425

19. Anhydrous-N-Acetylmuramyl-tripeptide amidase
   1,6-anhydrous-N-Acetylmuramyl-tripeptide + H2O => L-alanine-D-glutamate-meso-2,6-diaminoheptanedioate + 1,6-anhydrous-N-Acetylmuramate  (cytosol)
   Genes: SEED_fig_6666666_289138_peg_1339 or SEED_fig_6666666_289138_peg_2361

20. N-Acetyl-D-glucosamine(anhydrous)N-Acetylmuramyl-tetrapeptide beta -1,4-N-acetylglucosaminidase
   N-Acetyl-D-glucosamine(anhydrous)N-Acetylmuramyl-tetrapeptide + H2O => N-Acetyl-D-glucosamine + 1,6-anhydrous-N-Acetylmuramyl-tetrapeptide  (cytosol)
   Genes: SEED_fig_6666666_289138_peg_1823 or SEED_fig_6666666_289138_peg_3425

21. Anhydrous-N-Acetylmuramyl-tetrapeptide amidase
   1,6-anhydrous-N-Acetylmuramyl-tetrapeptide + H2O => L-alanine-D-glutamate-meso-2,6-diaminoheptanedioate-D-alanine + 1,6-anhydrous-N-Acetylmuramate  (cytosol)
   Genes: SEED_fig_6666666_289138_peg_1339 or SEED_fig_6666666_289138_peg_2361

22. Anhydrous-N-Acetylmuramyl-tetrapeptide L,D-carboxypeptidase
   1,6-anhydrous-N-Acetylmuramyl-tetrapeptide + H2O => D-Alanine + 1,6-anhydrous-N-Acetylmuramyl-tripeptide  (cytosol)
   Genes: SEED_fig_6666666_289138_peg_1049

23. Murein D,D-endopeptidase (murein4px4p) (periplasm)
   H2O + Two disacharide linked murein units, tetrapeptide corsslinked tetrapeptide (A2pm->D-ala) (middle of chain) => Two linked disacharide tetrapeptide murein units (uncrosslinked, middle of chain)  (periplasm)
   Genes: SEED_fig_6666666_289138_peg_1212

24. Murein lytic transglycosylase (murein4p4p) (periplasm)
   Two linked disacharide tetrapeptide murein units (uncrosslinked, middle of chain) => 2 N-Acetyl-D-glucosamine(anhydrous)N-Acetylmuramyl-tetrapeptide  (periplasm)
   Genes: SEED_fig_6666666_289138_peg_1826 or SEED_fig_6666666_289138_peg_2897

25. Murein L,D-endopeptidase (murein5px3p) (periplasm)
   H2O + Two disacharide linked murein units, pentapeptide corsslinked tripeptide (A2pm->A2pm) (middle of chain) => Two linked disacharide pentapeptide and tripeptide murein units (uncrosslinked, middle of chain)  (periplasm)
   Genes: SEED_fig_6666666_289138_peg_1237 or SEED_fig_6666666_289138_peg_1360 or SEED_fig_6666666_289138_peg_3389 or SEED_fig_6666666_289138_peg_3663 or SEED_fig_6666666_289138_peg_835

26. Murein lytic transglycosylase (murein4p3p) (periplasm)
   Two linked disacharide tetrapeptide and tripeptide murein units (uncrosslinked, middle of chain) => N-Acetyl-D-glucosamine(anhydrous)N-Acetylmuramyl-tripeptide + N-Acetyl-D-glucosamine(anhydrous)N-Acetylmuramyl-tetrapeptide  (periplasm)
   Genes: SEED_fig_6666666_289138_peg_1826 or SEED_fig_6666666_289138_peg_2897

27. GlcNAc-anhMurNAc tripeptide transport in via proton symport (periplasm)
   N-Acetyl-D-glucosamine(anhydrous)N-Acetylmuramyl-tripeptide [periplasm] + H+ [periplasm] => N-Acetyl-D-glucosamine(anhydrous)N-Acetylmuramyl-tripeptide [cytosol] + H+ [cytosol]

28. Murein lytic transglycosylase (murein3p3p) (periplasm)
   Two linked disacharide tripeptide murein units (uncrosslinked, middle of chain) => 2 N-Acetyl-D-glucosamine(anhydrous)N-Acetylmuramyl-tripeptide  (periplasm)
   Genes: SEED_fig_6666666_289138_peg_1826 or SEED_fig_6666666_289138_peg_2897